AGORA2 Escherichia coli DH1: Peptide metabolism
Organism: Escherichia coli DH1
18 reactions and 10 genes.

1. Hydrolysis of L-alanyl-L-aspartate, EC 3.4.11.23
   L-alanyl-L-aspartate + Water <=> L-alanine + L-aspartate  (cytosol)
   Genes: (WP_001018194.1 or ECDH1ME8569_RS00850) or ECDH1ME8569_RS21960 or ECDH1ME8569_RS12310 or ECDH1ME8569_RS04735 or ECDH1ME8569_RS01210 or ECDH1ME8569_RS04200 or (ECDH1ME8569_RS12985 or WP_000133592.1) or (ECDH1ME8569_RS22385 or ECDH1ME8569_RS04200)

2. Hydrolysis of L-alanyl-L-glutamine, EC 3.4.11.23
   L-alanyl-L-glutamine + Water <=> L-alanine + L-glutamine  (cytosol)
   Genes: (WP_001018194.1 or ECDH1ME8569_RS00850) or ECDH1ME8569_RS21960 or ECDH1ME8569_RS12310 or ECDH1ME8569_RS04735 or ECDH1ME8569_RS01210 or ECDH1ME8569_RS04200 or (ECDH1ME8569_RS12985 or WP_000133592.1) or (ECDH1ME8569_RS04200 or ECDH1ME8569_RS22385)

3. Hydrolysis of L-alanyl-L-glutamate, EC 3.4.11.23
   L-alanyl-L-glutamate + Water <=> L-alanine + L-glutamate  (cytosol)
   Genes: (WP_001018194.1 or ECDH1ME8569_RS00850) or ECDH1ME8569_RS21960 or ECDH1ME8569_RS12310 or ECDH1ME8569_RS04735 or ECDH1ME8569_RS01210 or ECDH1ME8569_RS04200 or (WP_000133592.1 or ECDH1ME8569_RS12985) or (ECDH1ME8569_RS04200 or ECDH1ME8569_RS22385)

4. Hydrolysis of L-alanylglycine, EC 3.4.11.23
   L-alanylglycine + Water <=> L-alanine + Glycine  (cytosol)
   Genes: (ECDH1ME8569_RS00850 or WP_001018194.1) or ECDH1ME8569_RS21960 or ECDH1ME8569_RS12310 or ECDH1ME8569_RS04735 or ECDH1ME8569_RS01210 or ECDH1ME8569_RS04200 or (WP_000133592.1 or ECDH1ME8569_RS12985) or (ECDH1ME8569_RS04200 or ECDH1ME8569_RS22385)

5. Hydrolysis of L-alanyl-L-histidine, EC 3.4.11.23
   L-alanyl-L-histidine + Water <=> L-alanine + L-histidine  (cytosol)
   Genes: (ECDH1ME8569_RS00850 or WP_001018194.1) or ECDH1ME8569_RS21960 or ECDH1ME8569_RS12310 or ECDH1ME8569_RS04735 or ECDH1ME8569_RS01210 or ECDH1ME8569_RS04200 or (WP_000133592.1 or ECDH1ME8569_RS12985) or (ECDH1ME8569_RS22385 or ECDH1ME8569_RS04200)

6. Hydrolysis of L-alanyl-L-leucine, EC 3.4.11.23
   L-alanyl-L-leucine + Water <=> L-alanine + L-leucine  (cytosol)
   Genes: (WP_001018194.1 or ECDH1ME8569_RS00850) or ECDH1ME8569_RS21960 or ECDH1ME8569_RS12310 or ECDH1ME8569_RS04735 or ECDH1ME8569_RS01210 or ECDH1ME8569_RS04200 or (WP_000133592.1 or ECDH1ME8569_RS12985) or (ECDH1ME8569_RS04200 or ECDH1ME8569_RS22385)

7. Hydrolysis of L-alanyl-L-threonine, EC 3.4.11.23
   L-alanyl-L-threonine + Water <=> L-alanine + L-threonine  (cytosol)
   Genes: (ECDH1ME8569_RS00850 or WP_001018194.1) or ECDH1ME8569_RS21960 or ECDH1ME8569_RS12310 or ECDH1ME8569_RS04735 or ECDH1ME8569_RS01210 or ECDH1ME8569_RS04200 or (WP_000133592.1 or ECDH1ME8569_RS12985) or (ECDH1ME8569_RS04200 or ECDH1ME8569_RS22385)

8. Hydrolysis of L-methionyl-L-alanine, EC 3.4.11.23
   Water + L-methionyl-L-alanine <=> L-alanine + L-methionine  (cytosol)
   Genes: (ECDH1ME8569_RS00850 or WP_001018194.1) or ECDH1ME8569_RS21960 or ECDH1ME8569_RS12310 or ECDH1ME8569_RS04735 or ECDH1ME8569_RS01210 or ECDH1ME8569_RS04200 or (WP_000133592.1 or ECDH1ME8569_RS12985) or (ECDH1ME8569_RS04200 or ECDH1ME8569_RS22385)

9. Hydrolysis of Glycyl-L-methionine, EC 3.4.11.23
   Glycyl-L-methionine + Water <=> Glycine + L-methionine  (cytosol)
   Genes: (WP_001018194.1 or ECDH1ME8569_RS00850) or ECDH1ME8569_RS21960 or ECDH1ME8569_RS12310 or ECDH1ME8569_RS04735 or ECDH1ME8569_RS01210 or ECDH1ME8569_RS04200 or (WP_000133592.1 or ECDH1ME8569_RS12985) or (ECDH1ME8569_RS22385 or ECDH1ME8569_RS04200)

10. Hydrolysis of Glycyl-L-asparagine, EC 3.4.11.23
   Glycyl-L-asparagine + Water <=> L-asparagine + Glycine  (cytosol)
   Genes: (WP_001018194.1 or ECDH1ME8569_RS00850) or ECDH1ME8569_RS21960 or ECDH1ME8569_RS12310 or ECDH1ME8569_RS04735 or ECDH1ME8569_RS01210 or ECDH1ME8569_RS04200 or (WP_000133592.1 or ECDH1ME8569_RS12985) or (ECDH1ME8569_RS22385 or ECDH1ME8569_RS04200)

11. Hydrolysis of Glycyl-L-aspartate, EC 3.4.11.23
   Glycyl-L-aspartate + Water <=> L-aspartate + Glycine  (cytosol)
   Genes: (WP_001018194.1 or ECDH1ME8569_RS00850) or ECDH1ME8569_RS21960 or ECDH1ME8569_RS12310 or ECDH1ME8569_RS04735 or ECDH1ME8569_RS01210 or ECDH1ME8569_RS04200 or (ECDH1ME8569_RS12985 or WP_000133592.1) or (ECDH1ME8569_RS22385 or ECDH1ME8569_RS04200)

12. Hydrolysis of Glycyl-L-glutamine, EC 3.4.11.23
   Glycyl-L-glutamine + Water <=> L-glutamine + Glycine  (cytosol)
   Genes: (WP_001018194.1 or ECDH1ME8569_RS00850) or ECDH1ME8569_RS21960 or ECDH1ME8569_RS12310 or ECDH1ME8569_RS04735 or ECDH1ME8569_RS01210 or ECDH1ME8569_RS04200 or (WP_000133592.1 or ECDH1ME8569_RS12985) or (ECDH1ME8569_RS22385 or ECDH1ME8569_RS04200)

13. Hydrolysis of Glycyl-L-glutamate, EC 3.4.11.23
   Glycyl-L-glutamate + Water <=> L-glutamate + Glycine  (cytosol)
   Genes: (ECDH1ME8569_RS00850 or WP_001018194.1) or ECDH1ME8569_RS21960 or ECDH1ME8569_RS12310 or ECDH1ME8569_RS04735 or ECDH1ME8569_RS01210 or ECDH1ME8569_RS04200 or (ECDH1ME8569_RS12985 or WP_000133592.1) or (ECDH1ME8569_RS22385 or ECDH1ME8569_RS04200)

14. Hydrolysis of Glycylleucine, EC 3.4.11.2
   Glycylleucine + Water <=> Glycine + L-leucine  (cytosol)
   Genes: (ECDH1ME8569_RS00850 or WP_001018194.1) or ECDH1ME8569_RS21960 or ECDH1ME8569_RS12310 or ECDH1ME8569_RS04735 or ECDH1ME8569_RS01210 or ECDH1ME8569_RS04200 or (ECDH1ME8569_RS12985 or WP_000133592.1) or (ECDH1ME8569_RS22385 or ECDH1ME8569_RS04200)

15. Hydrolysis of Glycylphenylalanine, EC 3.4.11.2
   Glycylphenylalanine + Water <=> Glycine + L-phenylalanine  (cytosol)
   Genes: (ECDH1ME8569_RS00850 or WP_001018194.1) or ECDH1ME8569_RS21960 or ECDH1ME8569_RS12310 or ECDH1ME8569_RS04735 or ECDH1ME8569_RS01210 or ECDH1ME8569_RS04200 or (ECDH1ME8569_RS12985 or WP_000133592.1) or (ECDH1ME8569_RS04200 or ECDH1ME8569_RS22385)

16. Hydrolysis of Prolylglycine, EC 3.4.13.18
   Glycylproline + Water <=> Glycine + L-proline  (cytosol)
   Genes: (ECDH1ME8569_RS00850 or WP_001018194.1) or ECDH1ME8569_RS21960 or ECDH1ME8569_RS12310 or ECDH1ME8569_RS04735 or ECDH1ME8569_RS01210 or ECDH1ME8569_RS04200 or (ECDH1ME8569_RS12985 or WP_000133592.1) or (ECDH1ME8569_RS22385 or ECDH1ME8569_RS04200)

17. Hydrolysis of Glycyl-L-tyrosine, EC 3.4.11.23
   Glycyl-L-tyrosine + Water <=> Glycine + L-tyrosine  (cytosol)
   Genes: (ECDH1ME8569_RS00850 or WP_001018194.1) or ECDH1ME8569_RS21960 or ECDH1ME8569_RS12310 or ECDH1ME8569_RS04735 or ECDH1ME8569_RS01210 or ECDH1ME8569_RS04200 or (WP_000133592.1 or ECDH1ME8569_RS12985) or (ECDH1ME8569_RS04200 or ECDH1ME8569_RS22385)

18. Gly-Cys aminopeptidase
   Gly-Cys + Water => L-cysteine + Glycine  (cytosol)
   Genes: (WP_001018194.1 or ECDH1ME8569_RS00850) or ECDH1ME8569_RS21960 or ECDH1ME8569_RS12310 or ECDH1ME8569_RS04735 or ECDH1ME8569_RS01210 or ECDH1ME8569_RS04200 or (WP_000133592.1 or ECDH1ME8569_RS12985) or (ECDH1ME8569_RS04200 or ECDH1ME8569_RS22385)